Cardiolipin Biosynthesis CL(10:0/15:1(9Z)/20:1(13Z)/27:1(9Z)) (PW005141)

Organism: Saccharomyces cerevisiae S288C
Source: YMDB

Reactions of these enzymes among the pathway's metabolites
1. PA(10:0/15:1(9Z)) + Hydrogen Ion + Cytidine triphosphate => Pyrophosphate + CDP-DG(10:0/15:1(9Z)); enzyme: Phosphatidate cytidylyltransferase (CDS1), Phosphatidate cytidylyltransferase, mitochondrial (TAM41)
2. CDP-DG(10:0/15:1(9Z)) + Glycerol 3-phosphate => PGP(16:0/16:0) + Hydrogen Ion + Cytidine monophosphate; enzyme: CDP-diacylglycerol--glycerol-3-phosphate 3-phosphatidyltransferase (PGS1)
3. PGP(16:0/16:0) + water => phosphate + PG(16:0/16:0); enzyme: Phosphatidylglycerophosphatase GEP4, mitochondrial (GEP4)
4. PG(16:0/16:0) + CDP-DG(20:1(13Z)/27:1(9Z)) => Cytidine monophosphate + Hydrogen Ion + CL(10:0/15:1(9Z)/20:1(13Z)/27:1(9Z)); enzyme: Cardiolipin synthase (CRD1)
5. CL(10:0/15:1(9Z)/20:1(13Z)/27:1(9Z)) => 1-MLCL(0:0/10:0/15:1(9Z)/20:1(13Z)); enzyme: Cld1p (N1P9W4)
6. 2-MLCL(16:0/16:0/16:0/0:0) => CL(10:0/15:1(9Z)/20:1(13Z)/27:1(9Z)); enzyme: Taz1p (N1NWI7)

Proteins
Probable 1-acyl-sn-glycerol-3-phosphate acyltransferase (SLC1, YDL052C, P33333); Glycerol-3-phosphate O-acyltransferase 1 (GPT1, YBL011W, P32784); Glycerol-3-phosphate O-acyltransferase 2 (GPT2, YKR067W, P36148); Lysophospholipid acyltransferase (ALE1, YOR175C, Q08548); CDP-diacylglycerol--glycerol-3-phosphate 3-phosphatidyltransferase (PGS1, YCL004W, P25578); Phosphatidate cytidylyltransferase (CDS1, YBR029C, P38221); Cardiolipin synthase (CRD1, YDL142C, Q07560); Lipase 5 (TGL5, YOR081C, Q12043); Lipase 4 (TGL4, YKR089C, P36165); Phosphatidylglycerophosphatase GEP4, mitochondrial (GEP4, YHR100C, P38812); Taz1p (N1NWI7); Cld1p (N1P9W4); Mitochondrial distribution and morphology protein 35 (MDM35, YKL053C-A, O60200); Mitochondrial distribution and morphology protein 10 (MDM10, YAL010C, P18409); Maintenance of mitochondrial morphology protein 1 (MMM1, YLL006W, P41800); Mitochondrial distribution and morphology protein 34 (MDM34, YGL219C, P53083); Phosphatidate cytidylyltransferase, mitochondrial (TAM41, YGR046W, P53230); Protein UPS1, mitochondrial (UPS1, YLR193C, Q05776); Lysophosphatidic acid:oleoyl-CoA acyltransferase 1 (LOA1, YPR139C, Q06508); Mitochondrial distribution and morphology protein 12 (MDM12, YOL009C, Q92328)

Metabolites
Coenzyme A; Glycerol 3-phosphate; Pyrophosphate; LPA(16:0/0:0); Cytidine triphosphate; Palmityl-CoA; Dihydroxyacetone phosphate; Cytidine monophosphate; NADPH; NADP; hexadec-2-enoyl-CoA; palmitoyl-CoA; hydron; water; phosphate; PA(16:0/16:1(9Z)); CL(10:0/15:1(9Z)/20:1(13Z)/27:1(9Z)); 1-MLCL(0:0/10:0/15:1(9Z)/20:1(13Z)); 2-MLCL(16:0/16:0/16:0/0:0); CDP-DG(10:0/15:1(9Z)); CDP-DG(20:1(13Z)/27:1(9Z)); PA(10:0/15:1(9Z)); PGP(16:0/16:0); PG(16:0/16:0); Glycerone phosphate